tryptophanbiosynthesis in an organism or community that the file does not name
Subsystem of PlantCoreMetabolism v1.3.0 (Toepfer-Lab/Anatomical_Constraints_C4), a genome-scale metabolic model of an organism or community that the file does not name. It holds 6 reactions.

- Chorismate + L-Glutamine <-> H+ + Anthranilate + Pyruvate + L-Glutamate in the plastid. ANTHRANSYN-RXN:Anthranilate synthase (EC 4.1.3.27), no gene assigned.
- 0.55 PPi + N-5-PHOSPHORIBOSYL-ANTHRANILATE + 0.65 H+ + 0.45 bPPI <-> Anthranilate + 0.2 aPRPP + 0.8 PRPP in the plastid. PRTRANS-RXN:Anthranilate phosphoribosyltransferase (EC 2.4.2.18), no gene assigned.
- N-5-PHOSPHORIBOSYL-ANTHRANILATE -> CARBOXYPHENYLAMINO-DEOXYRIBULOSE-P in the plastid. PRAISOM-RXN:Phosphoribosylanthranilate isomerase (EC 5.3.1.24), no gene assigned.
- CARBOXYPHENYLAMINO-DEOXYRIBULOSE-P + H+ -> H2O + CARBON-DIOXIDE + INDOLE-3-GLYCEROL-P in the plastid. IGPSYN-RXN:NIL (EC 4.1.1.48), no gene assigned.
- INDOLE-3-GLYCEROL-P <-> Glyceraldehyde3-phosphate + indol in the plastid. RXN0-2381:NIL (EC 4.1.2.-), no gene assigned.
- indol + L-Serine -> L-Tryptophan + H2O in the plastid. RXN0-2382:NIL (EC 4.2.1.20), no gene assigned.